A KEGG organism pathway
Organism: Erythrobacter sp. KY5 (Prokaryotes > Bacteria > Alphaproteobacteria > Erythrobacter)
Derived from the reference map by orthology, which does not show that the pathway is active here.
Only part of this genome's gene assignments is listed here.

[Reaction sequence 1]
1) L-Glutamate => gamma-L-Glutamyl-L-cysteine. ATP + L-Glutamate + L-Cysteine <=> ADP + Orthophosphate + gamma-L-Glutamyl-L-cysteine (R00894, EC 6.3.2.2). Catalysed by glutamate---cysteine ligase: CD351_07365.
2) gamma-L-Glutamyl-L-cysteine => Glutathione. ATP + gamma-L-Glutamyl-L-cysteine + Glycine <=> ADP + Orthophosphate + Glutathione (R00497, EC 6.3.2.3). Catalysed by glutathione synthase: CD351_09950.

[Further reactions]
  5-Oxoproline => L-Glutamate. ATP + 5-Oxoproline + 2 H2O <=> ADP + Orthophosphate + L-Glutamate (R00251, EC 3.5.2.9). Catalysed by 5-oxoprolinase (ATP-hydrolysing): CD351_08500.
  NADPH + Glutathione disulfide => NADP+ + Glutathione. 2 Glutathione + NADP+ <=> Glutathione disulfide + NADPH + H+ (R00115, EC 1.8.1.7). Catalysed by glutathione reductase (NADPH): CD351_08725.
  Glutathione => Glutathione disulfide. Hydrogen peroxide + 2 Glutathione <=> Glutathione disulfide + 2 H2O (R00274, EC 1.11.1.9). Catalysed by glutathione peroxidase: CD351_10885.
  Glutathione => Cys-Gly + L-Glutamate. Glutathione + H2O <=> Cys-Gly + L-Glutamate (R00494, EC 3.4.19.13). Catalysed by gamma-glutamyltranspeptidase / glutathione hydrolase: ggt (CD351_02270), ggt (CD351_06290).
  Cys-Gly => Glycine + L-Cysteine. Cys-Gly + H2O <=> L-Cysteine + Glycine (R00899, EC 3.4.11.1, 3.4.11.2). Catalysed by leucyl aminopeptidase: CD351_05995, CD351_12760; aminopeptidase N: CD351_01520.
  Glutathione + L-Amino acid => (5-L-Glutamyl)-L-amino acid + Cys-Gly. Glutathione + L-Amino acid <=> Cys-Gly + (5-L-Glutamyl)-L-amino acid (R01262, EC 2.3.2.2). Catalysed by gamma-glutamyltranspeptidase / glutathione hydrolase: ggt.
  RX + Glutathione => R-S-Glutathione. RX + Glutathione <=> Halide + R-S-Glutathione (R03522, EC 2.5.1.18). Catalysed by glutathione S-transferase: CD351_00075, CD351_01895, CD351_03685, CD351_04020, CD351_10955, CD351_11175, CD351_11220, CD351_12215, CD351_12580.
  R-S-Glutathione => R-S-Cysteinylglycine + L-Glutamate. R-S-Glutathione + H2O <=> R-S-Cysteinylglycine + L-Glutamate (R03916, EC 2.3.2.2). Catalysed by gamma-glutamyltranspeptidase / glutathione hydrolase: ggt.
  R-S-Cysteinylglycine => S-Substituted L-cysteine + Glycine. R-S-Cysteinylglycine + H2O <=> S-Substituted L-cysteine + Glycine (R04951, EC 3.4.11.1, 3.4.11.2). Catalysed by leucyl aminopeptidase: CD351_05995, CD351_12760; aminopeptidase N: CD351_01520.
  Glutathione => Glutathione disulfide. 2 Glutathione + ROOH <=> Glutathione disulfide + H2O + ROH (R12578, EC 1.11.1.27). Catalysed by glutaredoxin/glutathione-dependent peroxiredoxin: CD351_08870.
  NADP+ => NADPH. Isocitrate + NADP+ <=> 2-Oxoglutarate + CO2 + NADPH + H+ (R00267, EC 1.1.1.42). Catalysed by isocitrate dehydrogenase: CD351_11600.
  NADP+ => NADPH. beta-D-Glucose 6-phosphate + NADP+ <=> D-Glucono-1,5-lactone 6-phosphate + NADPH + H+ (R02736, EC 1.1.1.363, 1.1.1.49). Catalysed by glucose-6-phosphate 1-dehydrogenase: zwf (CD351_05200).
  L-Ornithine => Putrescine. L-Ornithine <=> Putrescine + CO2 (R00670, EC 4.1.1.17). Catalysed by ornithine decarboxylase: CD351_08635.

This pathway is Glutathione metabolism - Erythrobacter sp. KY5.
KEGG pathway erk00480
Class: Metabolism > Metabolism of other amino acids

[Modules complete in this genome]
  Glutathione biosynthesis, glutamate => glutathione (M00118)
